A KEGG organism pathway
Organism: Mycobacterium paragordonae (Prokaryotes > Bacteria > Actinomycetota > Mycobacterium) (part 1 of 2)
Derived from the reference map by orthology, which does not show that the pathway is active here.

Reaction sequence 1:
1) Cob(II)yrinate a,c diamide => Adenosyl cobyrinate a,c diamide. 2 ATP + 2 Cob(II)yrinate a,c diamide + [Reduced NADPH---hemoprotein reductase] <=> 2 Triphosphate + 2 Adenosyl cobyrinate a,c diamide + [Oxidized NADPH---hemoprotein reductase] (R12184, EC 2.5.1.17). Catalysed by cob(I)alamin adenosyltransferase: C0J29_22415; cob(I)alamin adenosyltransferase: cobO (C0J29_10875).
2) Adenosyl cobyrinate a,c diamide => Adenosyl cobyrinate hexaamide. Adenosyl cobyrinate a,c diamide + 4 L-Glutamine + 4 ATP + 4 H2O <=> Adenosyl cobyrinate hexaamide + 4 L-Glutamate + 4 Orthophosphate + 4 ADP (R05225, EC 6.3.5.10). Catalysed by adenosylcobyric acid synthase: C0J29_23740.
3) Adenosyl cobyrinate hexaamide => Adenosyl cobinamide. ATP + Adenosyl cobyrinate hexaamide + (R)-1-Aminopropan-2-ol <=> ADP + Orthophosphate + Adenosyl cobinamide (R07302, EC 6.3.1.10). Catalysed by adenosylcobinamide-phosphate synthase: C0J29_18525.
4) Adenosyl cobinamide => Adenosyl cobinamide phosphate. Adenosyl cobinamide + ATP <=> Adenosyl cobinamide phosphate + ADP (R05221, EC 2.7.1.156). Catalysed by adenosylcobinamide kinase / adenosylcobinamide-phosphate guanylyltransferase: C0J29_18270. Alternatively: Adenosyl cobinamide + GTP <=> Adenosyl cobinamide phosphate + GDP (R06558, EC 2.7.1.156). Catalysed by adenosylcobinamide kinase / adenosylcobinamide-phosphate guanylyltransferase: C0J29_18270.
  Alternative to steps 3-4: Adenosyl cobyrinate hexaamide => Adenosyl cobinamide phosphate. Adenosyl cobyrinate hexaamide + D-1-Aminopropan-2-ol O-phosphate + ATP <=> Adenosyl cobinamide phosphate + ADP + Orthophosphate (R06529, EC 6.3.1.10). Catalysed by adenosylcobinamide-phosphate synthase: C0J29_18525.
5) Adenosyl cobinamide phosphate => Adenosine-GDP-cobinamide. Adenosyl cobinamide phosphate + GTP <=> Adenosine-GDP-cobinamide + Diphosphate (R05222, EC 2.7.7.62). Catalysed by adenosylcobinamide kinase / adenosylcobinamide-phosphate guanylyltransferase: C0J29_18270.
6) New starting compound: Dimethylbenzimidazole => N1-(5-Phospho-alpha-D-ribosyl)-5,6-dimethylbenzimidazole. Nicotinate D-ribonucleotide + Dimethylbenzimidazole <=> Nicotinate + N1-(5-Phospho-alpha-D-ribosyl)-5,6-dimethylbenzimidazole + H+ (R04148, EC 2.4.2.21). Catalysed by nicotinate-nucleotide--dimethylbenzimidazole phosphoribosyltransferase: cobT (C0J29_18275).
7) N1-(5-Phospho-alpha-D-ribosyl)-5,6-dimethylbenzimidazole => alpha-Ribazole. N1-(5-Phospho-alpha-D-ribosyl)-5,6-dimethylbenzimidazole + H2O <=> alpha-Ribazole + Orthophosphate (R04594, EC 3.1.3.73). Catalysed by ribonuclease H / adenosylcobalamin/alpha-ribazole phosphatase: C0J29_18490.
8) Adenosine-GDP-cobinamide + alpha-Ribazole => Cobamide coenzyme. Cobamide coenzyme + GMP <=> Adenosine-GDP-cobinamide + alpha-Ribazole (R05223, EC 2.7.8.26). Catalysed by adenosylcobinamide-GDP ribazoletransferase: C0J29_18280.

Reaction sequence 2:
1) L-Glutamyl-tRNA(Glu) => (S)-4-Amino-5-oxopentanoate. L-Glutamyl-tRNA(Glu) + NADPH + H+ <=> (S)-4-Amino-5-oxopentanoate + tRNA(Glu) + NADP+ (R04109, EC 1.2.1.70). Catalysed by glutamyl-tRNA reductase: C0J29_04575.
2) (S)-4-Amino-5-oxopentanoate => 5-Aminolevulinate. 5-Aminolevulinate <=> (S)-4-Amino-5-oxopentanoate (R02272, EC 5.4.3.8). Catalysed by glutamate-1-semialdehyde 2,1-aminomutase: hemL (C0J29_04700).
3) 5-Aminolevulinate => Porphobilinogen. 2 5-Aminolevulinate <=> Porphobilinogen + 2 H2O (R00036, EC 4.2.1.24). Catalysed by porphobilinogen synthase: C0J29_04590.
4) Porphobilinogen => Hydroxymethylbilane. 4 Porphobilinogen + H2O <=> Hydroxymethylbilane + 4 Ammonia (R00084, EC 2.5.1.61). Catalysed by hydroxymethylbilane synthase: C0J29_04580.
5) Hydroxymethylbilane => Uroporphyrinogen III. Hydroxymethylbilane <=> Uroporphyrinogen III + H2O (R03165, EC 4.2.1.75). Catalysed by uroporphyrinogen-III synthase: C0J29_02925; uroporphyrinogen III methyltransferase / synthase: C0J29_04585.
6) Uroporphyrinogen III => Coproporphyrinogen III. Uroporphyrinogen III <=> Coproporphyrinogen III + 4 CO2 (R03197, EC 4.1.1.37). Catalysed by uroporphyrinogen decarboxylase: C0J29_11615.
7) Coproporphyrinogen III => Coproporphyrin III. Coproporphyrinogen III + 3 Oxygen <=> Coproporphyrin III + 3 Hydrogen peroxide (R04178, EC 1.3.3.15). Catalysed by protoporphyrinogen/coproporphyrinogen III oxidase: C0J29_11620.
8) Coproporphyrin III => Fe-coproporphyrin III. Fe-coproporphyrin III + 2 H+ <=> Coproporphyrin III + Fe2+ (R11329, EC 4.99.1.9). Catalysed by protoporphyrin/coproporphyrin ferrochelatase: C0J29_13000.
9) Fe-coproporphyrin III => Heme. Fe-coproporphyrin III + 2 Hydrogen peroxide <=> Heme + 2 CO2 + 4 H2O (R11522, EC 1.3.98.5). Catalysed by hydrogen peroxide-dependent heme synthase: C0J29_11625.

Reaction sequence 3:
1) L-Glutamyl-tRNA(Glu) => (S)-4-Amino-5-oxopentanoate. Reaction R04109 (C0J29_04575), as in step 1 of reaction sequence 2.
2) (S)-4-Amino-5-oxopentanoate => 5-Aminolevulinate. Reaction R02272 (hemL), as in step 2 of reaction sequence 2.
3) 5-Aminolevulinate => Porphobilinogen. Reaction R00036 (C0J29_04590), as in step 3 of reaction sequence 2.
4) Porphobilinogen => Hydroxymethylbilane. Reaction R00084 (C0J29_04580), as in step 4 of reaction sequence 2.
5) Hydroxymethylbilane => Uroporphyrinogen III. Reaction R03165 (C0J29_02925, C0J29_04585), as in step 5 of reaction sequence 2.
6) Uroporphyrinogen III => Precorrin 2. 2 S-Adenosyl-L-methionine + Uroporphyrinogen III <=> 2 S-Adenosyl-L-homocysteine + Precorrin 2 (R03194, EC 2.1.1.107). Catalysed by uroporphyrin-III C-methyltransferase / precorrin-2 dehydrogenase / sirohydrochlorin ferrochelatase: cobA (C0J29_10885); uroporphyrinogen III methyltransferase / synthase: C0J29_04585.
7) Precorrin 2 => Sirohydrochlorin. Precorrin 2 + NAD+ <=> Sirohydrochlorin + NADH + H+ (R03947, EC 1.3.1.76). Catalysed by uroporphyrin-III C-methyltransferase / precorrin-2 dehydrogenase / sirohydrochlorin ferrochelatase: cobA.
8) Sirohydrochlorin => Siroheme. Siroheme + 2 H+ <=> Fe2+ + Sirohydrochlorin (R02864, EC 4.99.1.4). Catalysed by uroporphyrin-III C-methyltransferase / precorrin-2 dehydrogenase / sirohydrochlorin ferrochelatase: cobA.

Reaction sequence 4:
1) UMP <=> UDP. ATP + UMP <=> ADP + UDP (R00158, EC 2.7.4.22). Catalysed by uridylate kinase: C0J29_10620.
2) UDP <=> UTP. ATP + UDP <=> ADP + UTP (R00156, EC 2.7.4.6). Catalysed by nucleoside-diphosphate kinase: C0J29_21000.
3) UTP => CTP. ATP + UTP + Ammonia <=> ADP + Orthophosphate + CTP (R00571, EC 6.3.4.2). Catalysed by CTP synthase: C0J29_14260. Alternatively: ATP + UTP + L-Glutamine + H2O <=> ADP + Orthophosphate + CTP + L-Glutamate (R00573, EC 6.3.4.2). Catalysed by CTP synthase: C0J29_14260.
4) CTP <=> CDP. ATP + CDP <=> ADP + CTP (R00570, EC 2.7.4.6). Catalysed by nucleoside-diphosphate kinase: C0J29_21000.

Reaction sequence 5:
1) L-Aspartate => Iminoaspartate. L-Aspartate + Oxygen <=> Iminoaspartate + Hydrogen peroxide (R00481, EC 1.4.3.16). Catalysed by L-aspartate oxidase: C0J29_13565.
2) Iminoaspartate => Quinolinate. Quinolinate + 2 H2O + Orthophosphate <=> Iminoaspartate + Glycerone phosphate (R04292, EC 2.5.1.72). Catalysed by quinolinate synthase: C0J29_13560.
3) Quinolinate => Nicotinate D-ribonucleotide. Nicotinate D-ribonucleotide + Diphosphate + CO2 <=> Quinolinate + 5-Phospho-alpha-D-ribose 1-diphosphate (R03348, EC 2.4.2.19). Catalysed by nicotinate-nucleotide pyrophosphorylase (carboxylating): C0J29_13570.
4) Nicotinate D-ribonucleotide => Deamino-NAD+. ATP + Nicotinate D-ribonucleotide <=> Diphosphate + Deamino-NAD+ (R03005, EC 2.7.7.18). Catalysed by nicotinate-nucleotide adenylyltransferase: C0J29_20905.
5) Deamino-NAD+ => NAD+. ATP + Deamino-NAD+ + L-Glutamine + H2O <=> AMP + Diphosphate + NAD+ + L-Glutamate (R00257, EC 6.3.5.1). Catalysed by NAD+ synthase (glutamine-hydrolysing): C0J29_20955.

Reaction sequence 6:
1) L-Valine <=> 3-Methyl-2-oxobutanoic acid. L-Valine + 2-Oxoglutarate <=> 3-Methyl-2-oxobutanoic acid + L-Glutamate (R01214, EC 2.6.1.42). Catalysed by branched-chain amino acid aminotransferase: C0J29_18290.
2) 3-Methyl-2-oxobutanoic acid => 2-Dehydropantoate. 5,10-Methylenetetrahydrofolate + 3-Methyl-2-oxobutanoic acid + H2O <=> Tetrahydrofolate + 2-Dehydropantoate (R01226, EC 2.1.2.11). Catalysed by 3-methyl-2-oxobutanoate hydroxymethyltransferase: panB (C0J29_18455).
3) 2-Dehydropantoate => (R)-Pantoate. (R)-Pantoate + NADP+ <=> 2-Dehydropantoate + NADPH + H+ (R02472, EC 1.1.1.169). Catalysed by 2-dehydropantoate 2-reductase: C0J29_04685, C0J29_12270.
4) New starting compound: L-Aspartate => beta-Alanine. L-Aspartate <=> beta-Alanine + CO2 (R00489, EC 4.1.1.11). Catalysed by aspartate 1-decarboxylase: C0J29_28050.
5) (R)-Pantoate + beta-Alanine => Pantothenate. ATP + (R)-Pantoate + beta-Alanine <=> AMP + Diphosphate + Pantothenate (R02473, EC 6.3.2.1). Catalysed by pantoate--beta-alanine ligase: C0J29_28055.

Reaction sequence 7:
1) Pantothenate => D-4'-Phosphopantothenate. ATP + Pantothenate <=> ADP + D-4'-Phosphopantothenate (R03018, EC 2.7.1.33). Catalysed by type I pantothenate kinase: C0J29_24095; type III pantothenate kinase: C0J29_28045.
2) D-4'-Phosphopantothenate => (R)-4'-Phosphopantothenoyl-L-cysteine. CTP + D-4'-Phosphopantothenate + L-Cysteine <=> CMP + Diphosphate + (R)-4'-Phosphopantothenoyl-L-cysteine (R04231, EC 6.3.2.5). Catalysed by phosphopantothenoylcysteine decarboxylase / phosphopantothenate---cysteine ligase: coaBC (C0J29_12540).
3) (R)-4'-Phosphopantothenoyl-L-cysteine => Pantetheine 4'-phosphate. (R)-4'-Phosphopantothenoyl-L-cysteine <=> Pantetheine 4'-phosphate + CO2 (R03269, EC 4.1.1.36). Catalysed by phosphopantothenoylcysteine decarboxylase / phosphopantothenate---cysteine ligase: coaBC.
4) Pantetheine 4'-phosphate => Dephospho-CoA. ATP + Pantetheine 4'-phosphate <=> Diphosphate + Dephospho-CoA (R03035, EC 2.7.7.3). Catalysed by pantetheine-phosphate adenylyltransferase: C0J29_10220.
5) Dephospho-CoA => CoA. ATP + Dephospho-CoA <=> ADP + CoA (R00130, EC 2.7.1.24). Catalysed by dephospho-CoA kinase: C0J29_13850.

Reaction sequence 8:
1) Pimeloyl-[acyl-carrier protein] => 8-Amino-7-oxononanoate. Pimeloyl-[acyl-carrier protein] + L-Alanine <=> 8-Amino-7-oxononanoate + Acyl-carrier protein + CO2 (R10124, EC 2.3.1.47). Catalysed by 8-amino-7-oxononanoate synthase: C0J29_13505.
2) New starting compound: Pimeloyl-CoA => 8-Amino-7-oxononanoate. Pimeloyl-CoA + L-Alanine <=> 8-Amino-7-oxononanoate + CoA + CO2 (R03210, EC 2.3.1.47). Catalysed by 8-amino-7-oxononanoate synthase: C0J29_13505.
3) 8-Amino-7-oxononanoate => 7,8-Diaminononanoate. S-Adenosyl-L-methionine + 8-Amino-7-oxononanoate <=> S-Adenosyl-4-methylthio-2-oxobutanoate + 7,8-Diaminononanoate (R03231, EC 2.6.1.62). Catalysed by adenosylmethionine---8-amino-7-oxononanoate aminotransferase: C0J29_13500.
4) 7,8-Diaminononanoate => Dethiobiotin. ATP + 7,8-Diaminononanoate + CO2 <=> ADP + Orthophosphate + Dethiobiotin (R03182, EC 6.3.3.3). Catalysed by dethiobiotin synthetase: C0J29_13510.
5) Dethiobiotin => Biotin. Dethiobiotin + Sulfur donor + 2 S-Adenosyl-L-methionine + 2 e- + 2 H+ <=> Biotin + 2 L-Methionine + 2 5'-Deoxyadenosine (R01078, EC 2.8.1.6). Catalysed by biotin synthase: C0J29_13535.

Reaction sequence 9:
1) IMP => N6-(1,2-Dicarboxyethyl)-AMP. GTP + IMP + L-Aspartate <=> GDP + Orthophosphate + N6-(1,2-Dicarboxyethyl)-AMP (R01135, EC 6.3.4.4). Catalysed by adenylosuccinate synthase: C0J29_03785.
2) N6-(1,2-Dicarboxyethyl)-AMP => AMP. N6-(1,2-Dicarboxyethyl)-AMP <=> Fumarate + AMP (R01083, EC 4.3.2.2). Catalysed by adenylosuccinate lyase: C0J29_26885.
3) AMP => ADP. ATP + AMP <=> 2 ADP (R00127, EC 2.7.4.3). Catalysed by adenylate kinase: C0J29_05890.
4) ADP => ATP. ATP + NDP <=> ADP + Nucleoside triphosphate (R00331, EC 2.7.4.6). Catalysed by nucleoside-diphosphate kinase: C0J29_21000.

Reaction sequence 10:
1) Octanoyl-[acp] => [Lipoyl-carrier protein E2]-N6-octanoyl-L-lysine. Octanoyl-[acp] + Lipoyl-carrier protein E2 <=> [Lipoyl-carrier protein E2]-N6-octanoyl-L-lysine + Acyl-carrier protein (R12427, EC 2.3.1.181). Catalysed by lipoyl(octanoyl) transferase: C0J29_18350.
2) [Lipoyl-carrier protein E2]-N6-octanoyl-L-lysine => Enzyme N6-(dihydrolipoyl)lysine. [Lipoyl-carrier protein E2]-N6-octanoyl-L-lysine + [Fe-S] cluster scaffold protein carrying a [4Fe-4S]2+ cluster + 2 S-Adenosyl-L-methionine + 2 Reduced [2Fe-2S] ferredoxin + 8 H+ <=> Enzyme N6-(dihydrolipoyl)lysine + [Fe-S] cluster scaffold protein + 2 Hydrogen sulfide + 4 Fe2+ + 2 L-Methionine + 2 5'-Deoxyadenosine + 2 Oxidized [2Fe-2S] ferredoxin (R12423, EC 2.8.1.8). Catalysed by lipoyl synthase: lipA (C0J29_18355).
3) From the substrate of step 1: Octanoyl-[acp] => [Glycine cleavage system H]-N6-octanoyl-L-lysine. Octanoyl-[acp] + Glycine cleavage system H <=> [Glycine cleavage system H]-N6-octanoyl-L-lysine + Acyl-carrier protein (R12428, EC 2.3.1.181). Catalysed by lipoyl(octanoyl) transferase: C0J29_18350.
4) [Glycine cleavage system H]-N6-octanoyl-L-lysine => Dihydrolipoylprotein. [Glycine cleavage system H]-N6-octanoyl-L-lysine + [Fe-S] cluster scaffold protein carrying a [4Fe-4S]2+ cluster + 2 S-Adenosyl-L-methionine + 2 Reduced [2Fe-2S] ferredoxin + 8 H+ <=> Dihydrolipoylprotein + [Fe-S] cluster scaffold protein + 2 Hydrogen sulfide + 4 Fe2+ + 2 L-Methionine + 2 5'-Deoxyadenosine + 2 Oxidized [2Fe-2S] ferredoxin (R12424, EC 2.8.1.8). Catalysed by lipoyl synthase: lipA.

Reaction sequence 11:
1) Uroporphyrinogen III => Precorrin 2. Reaction R03194 (cobA, C0J29_04585), as in step 6 of reaction sequence 3.
2) Precorrin 2 => Precorrin 3A. S-Adenosyl-L-methionine + Precorrin 2 <=> S-Adenosyl-L-homocysteine + Precorrin 3A + H+ (R03948, EC 2.1.1.130). Catalysed by precorrin-2 C20-methyltransferase / precorrin-3B C17-methyltransferase: C0J29_17410.
3) Precorrin 3A => Precorrin 3B. Precorrin 3A + Oxygen + NADH + H+ <=> Precorrin 3B + NAD+ + H2O (R05217, EC 1.14.13.83). Catalysed by precorrin-3B synthase: cobG (C0J29_17400).
4) Precorrin 3B => Precorrin 4. S-Adenosyl-L-methionine + Precorrin 3B <=> S-Adenosyl-L-homocysteine + Precorrin 4 (R05180, EC 2.1.1.131). Catalysed by precorrin-2 C20-methyltransferase / precorrin-3B C17-methyltransferase: C0J29_17410.
5) Precorrin 4 => Precorrin 5. S-Adenosyl-L-methionine + Precorrin 4 <=> S-Adenosyl-L-homocysteine + Precorrin 5 (R05181, EC 2.1.1.133). Catalysed by precorrin-4/cobalt-precorrin-4 C11-methyltransferase: cobM (C0J29_17425).
6) Precorrin 5 => Precorrin 6X. Precorrin 6X + Acetate + S-Adenosyl-L-homocysteine <=> Precorrin 5 + S-Adenosyl-L-methionine + H2O (R05219, EC 2.1.1.152). Catalysed by precorrin-6A synthase: C0J29_25155.
7) Precorrin 6X => Precorrin 6Y. Precorrin 6Y + NADP+ <=> Precorrin 6X + NADPH + H+ (R05150, EC 1.3.1.54). Catalysed by precorrin-6A/cobalt-precorrin-6A reductase: C0J29_17420.
8) Precorrin 6Y => Precorrin 8X. 2 S-Adenosyl-L-methionine + Precorrin 6Y <=> 2 S-Adenosyl-L-homocysteine + Precorrin 8X + CO2 (R05149, EC 2.1.1.132). Catalysed by precorrin-6B C5,15-methyltransferase / cobalt-precorrin-6B C5,C15-methyltransferase: C0J29_17430.
9) Precorrin 8X <=> Hydrogenobyrinate (R05177, EC 5.4.99.61). Catalysed by precorrin-8X/cobalt-precorrin-8 methylmutase: C0J29_17405.
10) Hydrogenobyrinate => Hydrogenobyrinate a,c diamide. Hydrogenobyrinate + 2 L-Glutamine + 2 ATP + 2 H2O <=> Hydrogenobyrinate a,c diamide + 2 Orthophosphate + 2 L-Glutamate + 2 ADP (R05224, EC 6.3.5.9). Catalysed by cobyrinic acid a,c-diamide synthase: C0J29_10880.
11) Hydrogenobyrinate a,c diamide => Cob(II)yrinate a,c diamide. Hydrogenobyrinate a,c diamide + Cobalt ion + ATP + H2O <=> Cob(II)yrinate a,c diamide + Orthophosphate + ADP + H+ (R05227, EC 6.6.1.2). Catalysed by cobaltochelatase CobN: C0J29_17360.

Reaction sequence 12 (genes listed for only part of it):
1) L-Glutamate => L-Glutamyl-tRNA(Glu). tRNA(Glu) + L-Glutamate + ATP <=> L-Glutamyl-tRNA(Glu) + Diphosphate + AMP (R05578, EC 6.1.1.17). Catalysed by glutamyl-tRNA synthetase: C0J29_10050.
2) L-Glutamyl-tRNA(Glu) => (S)-4-Amino-5-oxopentanoate. Reaction R04109 (C0J29_04575), as in step 1 of reaction sequence 2.
3) (S)-4-Amino-5-oxopentanoate => 5-Aminolevulinate. Reaction R02272 (hemL), as in step 2 of reaction sequence 2.
4) 5-Aminolevulinate => Porphobilinogen. Reaction R00036 (C0J29_04590), as in step 3 of reaction sequence 2.
5) Porphobilinogen => Hydroxymethylbilane. Reaction R00084 (C0J29_04580), as in step 4 of reaction sequence 2.
6) Hydroxymethylbilane => Uroporphyrinogen III. Reaction R03165 (C0J29_02925, C0J29_04585), as in step 5 of reaction sequence 2.
7) Uroporphyrinogen III => Coproporphyrinogen III. Reaction R03197 (C0J29_11615), as in step 6 of reaction sequence 2.
8) Coproporphyrinogen III => Protoporphyrinogen IX. Reaction R03220 or R06895. No gene is listed for this step.
9) Protoporphyrinogen IX => Protoporphyrin. Protoporphyrinogen IX + 3 Oxygen <=> Protoporphyrin + 3 Hydrogen peroxide (R03222, EC 1.3.3.4). Catalysed by protoporphyrinogen/coproporphyrinogen III oxidase: C0J29_11620.
10) Protoporphyrin => Heme. Protoporphyrin + Fe2+ <=> Heme + 2 H+ (R00310, EC 4.98.1.1). Catalysed by protoporphyrin/coproporphyrin ferrochelatase: C0J29_13000.

Reaction sequence 13 (genes listed for only part of it):
1) GTP => 2,5-Diamino-6-(5-phospho-D-ribosylamino)pyrimidin-4(3H)-one. GTP + 4 H2O <=> Formate + 2,5-Diamino-6-(5-phospho-D-ribosylamino)pyrimidin-4(3H)-one + 2 Orthophosphate (R00425, EC 3.5.4.25). Catalysed by 3,4-dihydroxy 2-butanone 4-phosphate synthase / GTP cyclohydrolase II: C0J29_12645, C0J29_16410.
2) 2,5-Diamino-6-(5-phospho-D-ribosylamino)pyrimidin-4(3H)-one => 5-Amino-6-(5'-phosphoribosylamino)uracil. 2,5-Diamino-6-(5-phospho-D-ribosylamino)pyrimidin-4(3H)-one + H2O <=> 5-Amino-6-(5'-phosphoribosylamino)uracil + Ammonia (R03459, EC 3.5.4.26). Catalysed by diaminohydroxyphosphoribosylaminopyrimidine deaminase / 5-amino-6-(5-phosphoribosylamino)uracil reductase: ribD (C0J29_12625).
3) 5-Amino-6-(5'-phosphoribosylamino)uracil => 5-Amino-6-(5'-phospho-D-ribitylamino)uracil. 5-Amino-6-(5'-phospho-D-ribitylamino)uracil + NADP+ <=> 5-Amino-6-(5'-phosphoribosylamino)uracil + NADPH + H+ (R03458, EC 1.1.1.193). Catalysed by diaminohydroxyphosphoribosylaminopyrimidine deaminase / 5-amino-6-(5-phosphoribosylamino)uracil reductase: ribD.
4) 5-Amino-6-(5'-phospho-D-ribitylamino)uracil => 5-Amino-6-(1-D-ribitylamino)uracil. Reaction R07280. No gene is listed for this step.
5) New starting compound: D-Ribulose 5-phosphate => L-3,4-Dihydroxybutan-2-one 4-phosphate. D-Ribulose 5-phosphate <=> L-3,4-Dihydroxybutan-2-one 4-phosphate + Formate (R07281, EC 4.1.99.12). Catalysed by 3,4-dihydroxy 2-butanone 4-phosphate synthase / GTP cyclohydrolase II: C0J29_12645, C0J29_16410.
6) 5-Amino-6-(1-D-ribitylamino)uracil + L-3,4-Dihydroxybutan-2-one 4-phosphate => 6,7-Dimethyl-8-(D-ribityl)lumazine. 5-Amino-6-(1-D-ribitylamino)uracil + L-3,4-Dihydroxybutan-2-one 4-phosphate <=> 6,7-Dimethyl-8-(D-ribityl)lumazine + 2 H2O + Orthophosphate (R04457, EC 2.5.1.78). Catalysed by 6,7-dimethyl-8-ribityllumazine synthase: C0J29_12650.
7) 6,7-Dimethyl-8-(D-ribityl)lumazine => Riboflavin. 2 6,7-Dimethyl-8-(D-ribityl)lumazine <=> Riboflavin + 5-Amino-6-(1-D-ribitylamino)uracil (R00066, EC 2.5.1.9). Catalysed by riboflavin synthase: C0J29_12640.
8) Riboflavin => FMN. ATP + Riboflavin <=> ADP + FMN (R00549, EC 2.7.1.26). Catalysed by riboflavin kinase / FMN adenylyltransferase: C0J29_11025.
9) FMN => FAD. ATP + FMN <=> Diphosphate + FAD (R00161, EC 2.7.7.2). Catalysed by riboflavin kinase / FMN adenylyltransferase: C0J29_11025.

Reaction sequence 14 (genes listed for only part of it):
1) Chorismate <=> Isochorismate. Reaction R01717. No gene is listed for this step.
2) Isochorismate => 2-Succinyl-5-enolpyruvyl-6-hydroxy-3-cyclohexene-1-carboxylate. Isochorismate + 2-Oxoglutarate <=> 2-Succinyl-5-enolpyruvyl-6-hydroxy-3-cyclohexene-1-carboxylate + CO2 (R08165, EC 2.2.1.9). Catalysed by 2-succinyl-5-enolpyruvyl-6-hydroxy-3-cyclohexene-1-carboxylate synthase: C0J29_04895.
3) 2-Succinyl-5-enolpyruvyl-6-hydroxy-3-cyclohexene-1-carboxylate => (1R,6R)-6-Hydroxy-2-succinylcyclohexa-2,4-diene-1-carboxylate. Reaction R08166. No gene is listed for this step.
4) (1R,6R)-6-Hydroxy-2-succinylcyclohexa-2,4-diene-1-carboxylate => 2-Succinylbenzoate. 2-Succinylbenzoate + H2O <=> (1R,6R)-6-Hydroxy-2-succinylcyclohexa-2,4-diene-1-carboxylate (R04031, EC 4.2.1.113). Catalysed by o-succinylbenzoate synthase: C0J29_04875.
5) 2-Succinylbenzoate => 2-Succinylbenzoyl-CoA. ATP + 2-Succinylbenzoate + CoA <=> AMP + Diphosphate + 2-Succinylbenzoyl-CoA (R04030, EC 6.2.1.26). Catalysed by o-succinylbenzoate---CoA ligase: C0J29_04810.
6) 2-Succinylbenzoyl-CoA => 1,4-Dihydroxy-2-naphthoyl-CoA. 2-Succinylbenzoyl-CoA <=> 1,4-Dihydroxy-2-naphthoyl-CoA + H2O (R07263, EC 4.1.3.36). Catalysed by naphthoate synthase: C0J29_04850.

Name of this pathway: Biosynthesis of cofactors - Mycobacterium paragordonae
KEGG pathway mpag01240
Class: Pathway map
